Tetrahydrobiopterin metabolism in Bacillus cereus IS195
Subsystem of AGORA2 Bacillus cereus IS195, a genome-scale metabolic model of Bacillus cereus IS195, version 2.01. It holds 5 reactions and 8 genes.

- GTP + H2O => 7,8-dihydroneopterin 3-triphosphate(4-) + Formate + H+ in the cytosol. GTP Cyclohydrolase I (EC 3.5.4.16), encoded by 1053213.3.4632_1.peg.
- 7,8-dihydroneopterin 3-triphosphate(4-) => 6-pyruvoyl-5,6,7,8-tetrahydropterin + triphosphate(5-) in the cytosol. 6-Pyruvoyltetrahydropterin Synthase (EC 4.2.3.12), encoded by WP_000368413.1.
- 4a-hydroxytetrahydrobiopterin => 6,7-dihydrobiopterin + H2O in the cytosol. Tetrahydrobiopterin-4A-Carbinolamine Dehydratase, encoded by IGQ_RS02160 or WP_000979545.1.
- 6,7-dihydrobiopterin + H+ + NADH => NAD+ + 5,6,7,8-tetrahydrobiopterin in the cytosol. 6, 7-Dihydropteridine Reductase (EC 1.5.1.34), encoded by WP_000549354.1 or WP_000600117.1 or IGQ_RS16240 or IGQ_RS14845.
- 6,7-dihydrobiopterin + H+ + NADPH => NADP+ + 5,6,7,8-tetrahydrobiopterin in the cytosol. NADPH:6, 7-Dihydropteridine Oxidoreductase Ec:1.5.1.34, encoded by IGQ_RS14845 or WP_000549354.1 or IGQ_RS16240 or WP_000600117.1.